Benzoate degradation in Streptococcus uberis
Subsystem of 1349.246 (emmamglass/ProbioticsAndWomensHealth), a genome-scale metabolic model of Streptococcus uberis. It holds 7 reactions and 8 genes.
The model file names no subsystems; reactions are grouped by the subsystem or pathway that their identifiers have in BiGG, VMH, KEGG or MetaCyc, so a group may be only a fragment of its pathway.
Gene identifiers with a prefix, such as sfo:Z042_26190, appear to be sequence matches in KEGG and can belong to other species.

1. 4-Carboxymuconolactone carboxy-lyase, EC 4.1.1.44
   4-Carboxymuconolactone + H+ -> 3-oxoadipate-enol-lactone + CO2  (cytosol)
   Genes: sfo:Z042_26190 or sub:SUB1073

2. (S)-3-Hydroxybutanoyl-CoA:NADP+ oxidoreductase, EC 1.1.1.157
   NADPH + H+ + Acetoacetyl-CoA <-> (S)-3-Hydroxybutyryl-CoA + NADP  (cytosol)
   Genes: sub:SUB1806

3. 3-hydroxypimeloyl-CoA:NAD+ oxidoreductase, EC 1.1.1.259
   3-Hydroxypimelyl-CoA + NAD <-> 3-Ketopimelyl-CoA + NADH + H+  (cytosol)
   Genes: sik:K710_0703

4. dicarboxylate 3oxoacyl-coa thiolase (c7:0), EC 2.3.1.-
   CoA + 3-Ketopimelyl-CoA <-> Acetyl-CoA + Glutaryl-CoA  (cytosol)
   Genes: sik:K710_0704

5. Catechol:oxygen 2,3-oxidoreductase(decyclizing), EC 1.13.11.2
   Catechol + O2 -> 2-Hydroxymuconic semialdehyde + H+  (cytosol)
   Genes: sub:SUB1766 or emu:EMQU_2386

6. 2,3-dihydroxybenzenesulfonate 2,3-dioxygenase, EC 1.13.11.2
   3-Sulfocatechol + H2O + O2 -> 2 H+ + Sulfite + 2-Hydroxymuconate  (cytosol)
   Genes: sub:SUB1766 or emu:EMQU_2386

7. 4-oxalocrotonate tautomerase, EC 5.3.2.-, 5.3.2.6
   2-Hydroxymuconate <-> 4-Oxalocrotonate  (cytosol)
   Genes: sub:SUB0869